Drain reactions (Amino acids) in Aspergillus
Subsystem of panAsp_v3 (panAsp-GEM), a genome-scale metabolic model of Aspergillus. It holds 20 reactions.

Boundary reactions, cytoplasm, leaves the system: L-alanine; L-arginine; L-asparagine; L-aspartate; L-cysteine; L-glutamate; L-glutamine; glycine; L-histidine; L-isoleucine; L-leucine; L-lysine; L-methionine; L-phenylalanine; L-proline; L-serine; L-threonine; L-tryptophan; L-tyrosine; L-valine.